Pathway: Pinene, camphor and geraniol degradation - Staphylococcus aureus Bmb9393 (MRSA)
KEGG pathway saur00907
Organism: Staphylococcus aureus Bmb9393 (MRSA) (Prokaryotes > Bacteria > Bacilli > Staphylococcus)
Genes are placed on KEGG's reference pathway by orthology. The organism may not use every step.
Class: Metabolism > Metabolism of terpenoids and polyketides

Reactions
  7-Methyl-3-oxo-6-octenoyl-CoA => 5-Methylhex-4-enoyl-CoA. 7-Methyl-3-oxo-6-octenoyl-CoA + CoA <=> 5-Methylhex-4-enoyl-CoA + Acetyl-CoA (R08091, EC 2.3.1.16). Catalysed by acetyl-CoA acyltransferase: SABB_01621.
  5-Methyl-3-oxo-4-hexenoyl-CoA => 3-Methylcrotonyl-CoA. 5-Methyl-3-oxo-4-hexenoyl-CoA + CoA <=> 3-Methylcrotonyl-CoA + Acetyl-CoA (R08095, EC 2.3.1.16). Catalysed by acetyl-CoA acyltransferase: SABB_01621.
